De Novo Triacylglycerol Biosynthesis TG(a-25:0/15:0/i-17:0) (SMP0038873, PW039777)

Organism: Homo sapiens
Category: Metabolite Pathway / Metabolic

Summary
A triglyceride (TG, triacylglycerol, TAG, or triacylglyceride) is an ester derived from glycerol and three fatty acids. Triglycerides are the main constituents of body fat in humans and other animals, as well as vegetable fat. They are also present in the blood to enable the bidirectional transference of adipose fat and blood glucose from the liver, and are a major component of human skin oils. (Wikipedia) De novo biosynthesis of triglycerides is also known as the phosphatidic acid pathway, and it is mainly associated with the liver and adipose tissue. All membrane-localized enzymes are coloured dark green in the image. First, dihydroxyacetone phosphate (or glycerone phosphate) from glycolysis is used by the cytosolic enzyme glycerol-3-phosphate dehydrogenase [NAD(+)] to synthesize sn-glycerol 3-phosphate. Second, the mitochondrial outer membrane enzyme glycerol-3-phosphate acyltransferase esterifies an acyl-group to the sn-1 position of sn-glycerol 3-phosphate to form 1-acyl-sn-glycerol 3-phosphate (lysophosphatidic acid or LPA). The next three steps are localized to the endoplasmic reticulum membrane. The enzyme 1-acyl-sn-glycerol-3-phosphate acyltransferase converts LPA into phosphatidic acid (1,2-diacyl-sn-glycerol 3-phosphate) by esterifying an acyl-group to the sn-2 position of the glycerol backbone. Next, magnesium-dependent phosphatidate phosphatase catalyzes the conversion of phosphatidic acid into diacylglycerol. Last, the enzyme diacylglycerol O-acyltransferase synthesizes triacylglycerol from diacylglycerol and a fatty acyl-CoA.

Proteins
Glycerol-3-phosphate acyltransferase 1, mitochondrial (GPAM, Q9HCL2); Glycerol-3-phosphate dehydrogenase [NAD(+)], cytoplasmic (GPD1, P21695); 1-acyl-sn-glycerol-3-phosphate acyltransferase alpha (AGPAT1, Q99943); Diacylglycerol O-acyltransferase 1 (DGAT1, O75907); Phosphatidate phosphatase LPIN1 (LPIN1, Q14693)

Metabolites
Anteisopentacosanoyl-CoA; Coenzyme A; DG(a-25:0/15:0/0:0); Dihydroxyacetone phosphate; Glycerol 3-phosphate; Hydrogen Ion; Isoheptadecanoyl-CoA; LPA(a-25:0/0:0); NAD; NADH; PA(a-25:0/15:0); Pentadecanoyl-CoA; Phosphate; TG(a-25:0/15:0/i-17:0); Water

Reactions and transport
1. NADH + Dihydroxyacetone phosphate + Hydrogen Ion => NAD + Glycerol 3-phosphate; enzyme: Glycerol-3-phosphate dehydrogenase [NAD(+)], cytoplasmic (GPD1)
2. Anteisopentacosanoyl-CoA + Glycerol 3-phosphate => Coenzyme A + LPA(a-25:0/0:0); enzyme: Glycerol-3-phosphate acyltransferase 1, mitochondrial (GPAM)
3. LPA(a-25:0/0:0) + Pentadecanoyl-CoA => Coenzyme A + PA(a-25:0/15:0); enzyme: 1-acyl-sn-glycerol-3-phosphate acyltransferase alpha (AGPAT1)
4. PA(a-25:0/15:0) + Water => DG(a-25:0/15:0/0:0) + Phosphate; enzyme: Phosphatidate phosphatase LPIN1 (LPIN1)
5. DG(a-25:0/15:0/0:0) + Isoheptadecanoyl-CoA => Coenzyme A + TG(a-25:0/15:0/i-17:0); enzyme: Diacylglycerol O-acyltransferase 1 (DGAT1)

Linked pathways
Glycolysis via Dihydroxyacetone phosphate

References
PMID 18238778, PMID 21873652, PMID 16214399, PMID 8944226, PMID 24549054, PMID 7772607, PMID 14702039, PMID 17974005